A KEGG organism pathway
Organism: Bacillus subtilis subsp. subtilis BAB-1 (Prokaryotes > Bacteria > Bacilli > Bacillus) (part 1 of 8)
Projected from a reference pathway through KEGG orthologs, so not all of it need apply to this organism.

Reaction sequence 1:
Step 1: Acetyl-[acyl-carrier protein] + Malonyl-[acyl-carrier protein] <=> Acetoacetyl-[acp]. Acetyl-[acyl-carrier protein] + Malonyl-[acyl-carrier protein] <=> Acetoacetyl-[acp] + CO2 + Acyl-carrier protein (R04355, EC 2.3.1.179). Catalysed by 3-oxoacyl-[acyl-carrier-protein] synthase II: I653_05755, I653_20080.
Step 2: Acetoacetyl-[acp] <=> (3R)-3-Hydroxybutanoyl-[acyl-carrier protein]. (3R)-3-Hydroxybutanoyl-[acyl-carrier protein] + NADP+ <=> Acetoacetyl-[acp] + NADPH + H+ (R04533, EC 1.1.1.100). Catalysed by 3-oxoacyl-[acyl-carrier protein] reductase: I653_08180, fabG (I653_08660), fabG (I653_14070), I653_15900, I653_16270.
Step 3: (3R)-3-Hydroxybutanoyl-[acyl-carrier protein] <=> But-2-enoyl-[acyl-carrier protein]. (3R)-3-Hydroxybutanoyl-[acyl-carrier protein] <=> But-2-enoyl-[acyl-carrier protein] + H2O (R04428, EC 4.2.1.59). Catalysed by 3-hydroxyacyl-[acyl-carrier-protein] dehydratase: fabZ (I653_17765).
Step 4: But-2-enoyl-[acyl-carrier protein] <=> Butyryl-[acp]. Butyryl-[acp] + NAD+ <=> But-2-enoyl-[acyl-carrier protein] + NADH + H+ (R04429, EC 1.3.1.9). Catalysed by enoyl-[acyl-carrier protein] reductase I: I653_05955. Alternatively: Butyryl-[acp] + NADP+ <=> But-2-enoyl-[acyl-carrier protein] + NADPH + H+ (R04430, EC 1.3.1.10, 1.3.1.104). Catalysed by enoyl-[acyl-carrier protein] reductase I: I653_05955; enoyl-[acyl-carrier protein] reductase III: I653_04335.
Step 5: Butyryl-[acp] + Malonyl-[acyl-carrier protein] <=> 3-Oxohexanoyl-[acp]. Butyryl-[acp] + Malonyl-[acyl-carrier protein] <=> 3-Oxohexanoyl-[acp] + CO2 + Acyl-carrier protein (R04952, EC 2.3.1.179). Catalysed by 3-oxoacyl-[acyl-carrier-protein] synthase II: I653_05755, I653_20080.
Step 6: 3-Oxohexanoyl-[acp] <=> (3R)-3-Hydroxyhexanoyl-[acyl-carrier protein]. (3R)-3-Hydroxyhexanoyl-[acyl-carrier protein] + NADP+ <=> 3-Oxohexanoyl-[acp] + NADPH + H+ (R04953, EC 1.1.1.100). Catalysed by 3-oxoacyl-[acyl-carrier protein] reductase: I653_08180, fabG, I653_15900, I653_16270.
Step 7: (3R)-3-Hydroxyhexanoyl-[acyl-carrier protein] <=> trans-Hex-2-enoyl-[acp]. (3R)-3-Hydroxyhexanoyl-[acyl-carrier protein] <=> trans-Hex-2-enoyl-[acp] + H2O (R04954, EC 4.2.1.59). Catalysed by 3-hydroxyacyl-[acyl-carrier-protein] dehydratase: fabZ.
Step 8: trans-Hex-2-enoyl-[acp] <=> Hexanoyl-[acp]. Hexanoyl-[acp] + NAD+ <=> trans-Hex-2-enoyl-[acp] + NADH + H+ (R04955, EC 1.3.1.9). Catalysed by enoyl-[acyl-carrier protein] reductase I: I653_05955. Alternatively: Hexanoyl-[acp] + NADP+ <=> trans-Hex-2-enoyl-[acp] + NADPH + H+ (R04956, EC 1.3.1.10, 1.3.1.104). Catalysed by enoyl-[acyl-carrier protein] reductase I: I653_05955; enoyl-[acyl-carrier protein] reductase III: I653_04335.
Step 9: Hexanoyl-[acp] + Malonyl-[acyl-carrier protein] <=> 3-Oxooctanoyl-[acp]. Hexanoyl-[acp] + Malonyl-[acyl-carrier protein] <=> 3-Oxooctanoyl-[acp] + CO2 + Acyl-carrier protein (R04957, EC 2.3.1.179). Catalysed by 3-oxoacyl-[acyl-carrier-protein] synthase II: I653_05755, I653_20080.
Step 10: 3-Oxooctanoyl-[acp] <=> (3R)-3-Hydroxyoctanoyl-[acyl-carrier protein]. (3R)-3-Hydroxyoctanoyl-[acyl-carrier protein] + NADP+ <=> 3-Oxooctanoyl-[acp] + NADPH + H+ (R04536, EC 1.1.1.100). Catalysed by 3-oxoacyl-[acyl-carrier protein] reductase: I653_08180, fabG, I653_15900, I653_16270.
Step 11: (3R)-3-Hydroxyoctanoyl-[acyl-carrier protein] <=> trans-Oct-2-enoyl-[acp]. (3R)-3-Hydroxyoctanoyl-[acyl-carrier protein] <=> trans-Oct-2-enoyl-[acp] + H2O (R04537, EC 4.2.1.59). Catalysed by 3-hydroxyacyl-[acyl-carrier-protein] dehydratase: fabZ.
Step 12: trans-Oct-2-enoyl-[acp] <=> Octanoyl-[acp]. Octanoyl-[acp] + NAD+ <=> trans-Oct-2-enoyl-[acp] + NADH + H+ (R04958, EC 1.3.1.9). Catalysed by enoyl-[acyl-carrier protein] reductase I: I653_05955. Alternatively: Octanoyl-[acp] + NADP+ <=> trans-Oct-2-enoyl-[acp] + NADPH + H+ (R04959, EC 1.3.1.10, 1.3.1.104). Catalysed by enoyl-[acyl-carrier protein] reductase I: I653_05955; enoyl-[acyl-carrier protein] reductase III: I653_04335.
Step 13: Octanoyl-[acp] + Malonyl-[acyl-carrier protein] <=> 3-Oxodecanoyl-[acp]. Octanoyl-[acp] + Malonyl-[acyl-carrier protein] <=> 3-Oxodecanoyl-[acp] + CO2 + Acyl-carrier protein (R04960, EC 2.3.1.179). Catalysed by 3-oxoacyl-[acyl-carrier-protein] synthase II: I653_05755, I653_20080.
Step 14: 3-Oxodecanoyl-[acp] <=> (3R)-3-Hydroxydecanoyl-[acyl-carrier protein]. (3R)-3-Hydroxydecanoyl-[acyl-carrier protein] + NADP+ <=> 3-Oxodecanoyl-[acp] + NADPH (R04534, EC 1.1.1.100). Catalysed by 3-oxoacyl-[acyl-carrier protein] reductase: I653_08180, fabG, I653_15900, I653_16270.
Step 15: (3R)-3-Hydroxydecanoyl-[acyl-carrier protein] <=> trans-Dec-2-enoyl-[acp]. (3R)-3-Hydroxydecanoyl-[acyl-carrier protein] <=> trans-Dec-2-enoyl-[acp] + H2O (R04535, EC 4.2.1.59). Catalysed by 3-hydroxyacyl-[acyl-carrier-protein] dehydratase: fabZ.
Step 16: trans-Dec-2-enoyl-[acp] <=> Decanoyl-[acp]. Decanoyl-[acp] + NAD+ <=> trans-Dec-2-enoyl-[acp] + NADH + H+ (R04961, EC 1.3.1.9). Catalysed by enoyl-[acyl-carrier protein] reductase I: I653_05955. Alternatively: Decanoyl-[acp] + NADP+ <=> trans-Dec-2-enoyl-[acp] + NADPH + H+ (R04962, EC 1.3.1.10, 1.3.1.104). Catalysed by enoyl-[acyl-carrier protein] reductase I: I653_05955; enoyl-[acyl-carrier protein] reductase III: I653_04335.
Step 17: Decanoyl-[acp] + Malonyl-[acyl-carrier protein] <=> 3-Oxododecanoyl-[acp]. Decanoyl-[acp] + Malonyl-[acyl-carrier protein] <=> 3-Oxododecanoyl-[acp] + CO2 + Acyl-carrier protein (R04963, EC 2.3.1.179). Catalysed by 3-oxoacyl-[acyl-carrier-protein] synthase II: I653_05755, I653_20080.
Step 18: 3-Oxododecanoyl-[acp] <=> (3R)-3-Hydroxydodecanoyl-[acyl-carrier protein]. (3R)-3-Hydroxydodecanoyl-[acyl-carrier protein] + NADP+ <=> 3-Oxododecanoyl-[acp] + NADPH + H+ (R04964, EC 1.1.1.100). Catalysed by 3-oxoacyl-[acyl-carrier protein] reductase: I653_08180, fabG, I653_15900, I653_16270.
Step 19: (3R)-3-Hydroxydodecanoyl-[acyl-carrier protein] <=> trans-Dodec-2-enoyl-[acp]. (3R)-3-Hydroxydodecanoyl-[acyl-carrier protein] <=> trans-Dodec-2-enoyl-[acp] + H2O (R04965, EC 4.2.1.59). Catalysed by 3-hydroxyacyl-[acyl-carrier-protein] dehydratase: fabZ.
Step 20: trans-Dodec-2-enoyl-[acp] <=> Dodecanoyl-[acyl-carrier protein]. Dodecanoyl-[acyl-carrier protein] + NAD+ <=> trans-Dodec-2-enoyl-[acp] + NADH + H+ (R04724, EC 1.3.1.9). Catalysed by enoyl-[acyl-carrier protein] reductase I: I653_05955. Alternatively: Dodecanoyl-[acyl-carrier protein] + NADP+ <=> trans-Dodec-2-enoyl-[acp] + NADPH + H+ (R04725, EC 1.3.1.10, 1.3.1.104). Catalysed by enoyl-[acyl-carrier protein] reductase I: I653_05955; enoyl-[acyl-carrier protein] reductase III: I653_04335.
Step 21: Dodecanoyl-[acyl-carrier protein] + Malonyl-[acyl-carrier protein] <=> 3-Oxotetradecanoyl-[acp]. Dodecanoyl-[acyl-carrier protein] + Malonyl-[acyl-carrier protein] <=> 3-Oxotetradecanoyl-[acp] + CO2 + Acyl-carrier protein (R04726, EC 2.3.1.179). Catalysed by 3-oxoacyl-[acyl-carrier-protein] synthase II: I653_05755, I653_20080.
Step 22: 3-Oxotetradecanoyl-[acp] <=> (3R)-3-Hydroxytetradecanoyl-[acyl-carrier protein]. (3R)-3-Hydroxytetradecanoyl-[acyl-carrier protein] + NADP+ <=> 3-Oxotetradecanoyl-[acp] + NADPH + H+ (R04566, EC 1.1.1.100). Catalysed by 3-oxoacyl-[acyl-carrier protein] reductase: I653_08180, fabG, I653_15900, I653_16270.
Step 23: (3R)-3-Hydroxytetradecanoyl-[acyl-carrier protein] <=> trans-Tetradec-2-enoyl-[acp]. (3R)-3-Hydroxytetradecanoyl-[acyl-carrier protein] <=> trans-Tetradec-2-enoyl-[acp] + H2O (R04568, EC 4.2.1.59). Catalysed by 3-hydroxyacyl-[acyl-carrier-protein] dehydratase: fabZ.
Step 24: trans-Tetradec-2-enoyl-[acp] <=> Tetradecanoyl-[acp]. Tetradecanoyl-[acp] + NAD+ <=> trans-Tetradec-2-enoyl-[acp] + NADH + H+ (R04966, EC 1.3.1.9). Catalysed by enoyl-[acyl-carrier protein] reductase I: I653_05955. Alternatively: Tetradecanoyl-[acp] + NADP+ <=> trans-Tetradec-2-enoyl-[acp] + NADPH + H+ (R04967, EC 1.3.1.10, 1.3.1.104). Catalysed by enoyl-[acyl-carrier protein] reductase I: I653_05955; enoyl-[acyl-carrier protein] reductase III: I653_04335.
Step 25: Tetradecanoyl-[acp] + Malonyl-[acyl-carrier protein] <=> 3-Oxohexadecanoyl-[acp]. Tetradecanoyl-[acp] + Malonyl-[acyl-carrier protein] <=> 3-Oxohexadecanoyl-[acp] + CO2 + Acyl-carrier protein (R04968, EC 2.3.1.179). Catalysed by 3-oxoacyl-[acyl-carrier-protein] synthase II: I653_05755, I653_20080.
Step 26: 3-Oxohexadecanoyl-[acp] <=> (3R)-3-Hydroxypalmitoyl-[acyl-carrier protein]. (3R)-3-Hydroxypalmitoyl-[acyl-carrier protein] + NADP+ <=> 3-Oxohexadecanoyl-[acp] + NADPH + H+ (R04543, EC 1.1.1.100). Catalysed by 3-oxoacyl-[acyl-carrier protein] reductase: I653_08180, fabG, I653_15900, I653_16270.
Step 27: (3R)-3-Hydroxypalmitoyl-[acyl-carrier protein] <=> trans-Hexadec-2-enoyl-[acp]. (3R)-3-Hydroxypalmitoyl-[acyl-carrier protein] <=> trans-Hexadec-2-enoyl-[acp] + H2O (R04544, EC 4.2.1.59). Catalysed by 3-hydroxyacyl-[acyl-carrier-protein] dehydratase: fabZ.
Step 28: trans-Hexadec-2-enoyl-[acp] <=> Hexadecanoyl-[acp]. Hexadecanoyl-[acp] + NAD+ <=> trans-Hexadec-2-enoyl-[acp] + NADH + H+ (R04969, EC 1.3.1.9). Catalysed by enoyl-[acyl-carrier protein] reductase I: I653_05955. Alternatively: Hexadecanoyl-[acp] + NADP+ <=> trans-Hexadec-2-enoyl-[acp] + NADPH + H+ (R04970, EC 1.3.1.10, 1.3.1.104). Catalysed by enoyl-[acyl-carrier protein] reductase I: I653_05955; enoyl-[acyl-carrier protein] reductase III: I653_04335.

Reaction sequence 2 (genes listed for only part of it):
Step 1: GTP <=> Formamidopyrimidine nucleoside triphosphate. GTP + H2O <=> Formamidopyrimidine nucleoside triphosphate (R00428, EC 3.5.4.16). Catalysed by GTP cyclohydrolase IA: folE (I653_10875); GTP cyclohydrolase IB: I653_01655.
Step 2: Formamidopyrimidine nucleoside triphosphate <=> 2,5-Diaminopyrimidine nucleoside triphosphate. Formamidopyrimidine nucleoside triphosphate + H2O <=> 2,5-Diaminopyrimidine nucleoside triphosphate + Formate (R05046, EC 3.5.4.16). Catalysed by GTP cyclohydrolase IA: folE; GTP cyclohydrolase IB: I653_01655.
Step 3: 2,5-Diaminopyrimidine nucleoside triphosphate <=> 2,5-Diamino-6-(5'-triphosphoryl-3',4'-trihydroxy-2'-oxopentyl)-amino-4-oxopyrimidine (R05048, EC 3.5.4.16). Catalysed by GTP cyclohydrolase IA: folE; GTP cyclohydrolase IB: I653_01655.
Step 4: 2,5-Diamino-6-(5'-triphosphoryl-3',4'-trihydroxy-2'-oxopentyl)-amino-4-oxopyrimidine <=> 7,8-Dihydroneopterin 3'-triphosphate. 7,8-Dihydroneopterin 3'-triphosphate + H2O <=> 2,5-Diamino-6-(5'-triphosphoryl-3',4'-trihydroxy-2'-oxopentyl)-amino-4-oxopyrimidine (R04639, EC 3.5.4.16). Catalysed by GTP cyclohydrolase IA: folE; GTP cyclohydrolase IB: I653_01655.
Step 5: 7,8-Dihydroneopterin 3'-triphosphate <=> Dihydroneopterin phosphate. Reaction R04638. No gene is listed for this step.
Step 6: Dihydroneopterin phosphate <=> 7,8-Dihydroneopterin. Reaction R04621. No gene is listed for this step.
Alternative to steps 5-6: 7,8-Dihydroneopterin 3'-triphosphate <=> 7,8-Dihydroneopterin. 7,8-Dihydroneopterin 3'-triphosphate + 3 H2O <=> 7,8-Dihydroneopterin + 3 Orthophosphate (R04620, EC 3.1.3.1). Catalysed by alkaline phosphatase: I653_02885, I653_04740; alkaline phosphatase D: I653_01290.
Step 7: 7,8-Dihydroneopterin <=> 6-(Hydroxymethyl)-7,8-dihydropterin. 7,8-Dihydroneopterin <=> Glycolaldehyde + 6-(Hydroxymethyl)-7,8-dihydropterin (R03504, EC 4.1.2.25). Catalysed by 7,8-dihydroneopterin aldolase/epimerase/oxygenase: I653_00390.
Step 8: 6-(Hydroxymethyl)-7,8-dihydropterin <=> 6-Hydroxymethyl-7,8-dihydropterin diphosphate. ATP + 6-(Hydroxymethyl)-7,8-dihydropterin <=> AMP + 6-Hydroxymethyl-7,8-dihydropterin diphosphate (R03503, EC 2.7.6.3). Catalysed by 2-amino-4-hydroxy-6-hydroxymethyldihydropteridine diphosphokinase: I653_00395.
Step 9: From the product of step 7: 6-(Hydroxymethyl)-7,8-dihydropterin <=> Dihydropteroate. 6-(Hydroxymethyl)-7,8-dihydropterin + 4-Aminobenzoate <=> Dihydropteroate + H2O (R03066, EC 2.5.1.15). Catalysed by dihydropteroate synthase: I653_00385.
Step 10: From the product of step 8: 6-Hydroxymethyl-7,8-dihydropterin diphosphate <=> Dihydropteroate. 6-Hydroxymethyl-7,8-dihydropterin diphosphate + 4-Aminobenzoate <=> Diphosphate + Dihydropteroate (R03067, EC 2.5.1.15). Catalysed by dihydropteroate synthase: I653_00385.
Step 11: Dihydropteroate <=> Dihydrofolate. ATP + Dihydropteroate + L-Glutamate <=> ADP + Orthophosphate + Dihydrofolate (R02237, EC 6.3.2.12, 6.3.2.17). Catalysed by dihydrofolate synthase / folylpolyglutamate synthase: I653_13385.
Step 12: Dihydrofolate <=> Tetrahydrofolate. Tetrahydrofolate + NAD+ <=> Dihydrofolate + NADH + H+ (R00936, EC 1.5.1.3). Catalysed by dihydrofolate reductase: I653_10355. Alternatively: Tetrahydrofolate + NADP+ <=> Dihydrofolate + NADPH + H+ (R00939, EC 1.5.1.3). Catalysed by dihydrofolate reductase: I653_10355.

Reaction sequence 3:
Step 1: 5-Phospho-alpha-D-ribose 1-diphosphate + L-Glutamine <=> 5-Phosphoribosylamine. 5-Phosphoribosylamine + Diphosphate + L-Glutamate <=> L-Glutamine + 5-Phospho-alpha-D-ribose 1-diphosphate + H2O (R01072, EC 2.4.2.14). Catalysed by amidophosphoribosyltransferase: I653_03235.
Step 2: 5-Phosphoribosylamine <=> 5'-Phosphoribosylglycinamide. ATP + 5-Phosphoribosylamine + Glycine <=> ADP + Orthophosphate + 5'-Phosphoribosylglycinamide (R04144, EC 6.3.4.13). Catalysed by phosphoribosylamine---glycine ligase: I653_03255.
Step 3: 5'-Phosphoribosylglycinamide <=> 5'-Phosphoribosyl-N-formylglycinamide. 10-Formyltetrahydrofolate + 5'-Phosphoribosylglycinamide <=> Tetrahydrofolate + 5'-Phosphoribosyl-N-formylglycinamide (R04325, EC 2.1.2.2). Catalysed by phosphoribosylglycinamide formyltransferase 1: purN (I653_03245). Alternatively: Formate + ATP + 5'-Phosphoribosylglycinamide <=> ADP + Orthophosphate + 5'-Phosphoribosyl-N-formylglycinamide (R06974, EC 6.3.1.21). Catalysed by phosphoribosylglycinamide formyltransferase 2: purT (I653_01085).
Step 4: 5'-Phosphoribosyl-N-formylglycinamide <=> 2-(Formamido)-N1-(5'-phosphoribosyl)acetamidine. ATP + 5'-Phosphoribosyl-N-formylglycinamide + L-Glutamine + H2O <=> ADP + Orthophosphate + 2-(Formamido)-N1-(5'-phosphoribosyl)acetamidine + L-Glutamate (R04463, EC 6.3.5.3). Catalysed by phosphoribosylformylglycinamidine synthase subunit PurS: I653_03220; phosphoribosylformylglycinamidine synthase subunit PurQ / glutaminase: I653_03225; phosphoribosylformylglycinamidine synthase subunit PurL: I653_03230.
Step 5: 2-(Formamido)-N1-(5'-phosphoribosyl)acetamidine <=> Aminoimidazole ribotide. ATP + 2-(Formamido)-N1-(5'-phosphoribosyl)acetamidine <=> ADP + Orthophosphate + Aminoimidazole ribotide (R04208, EC 6.3.3.1). Catalysed by phosphoribosylformylglycinamidine cyclo-ligase: I653_03240.
Step 6: Aminoimidazole ribotide <=> 5-Carboxyamino-1-(5-phospho-D-ribosyl)imidazole. ATP + Aminoimidazole ribotide + HCO3- <=> ADP + Orthophosphate + 5-Carboxyamino-1-(5-phospho-D-ribosyl)imidazole (R07404, EC 6.3.4.18). Catalysed by 5-(carboxyamino)imidazole ribonucleotide synthase: I653_03205.
Step 7: 5-Carboxyamino-1-(5-phospho-D-ribosyl)imidazole <=> 1-(5-Phospho-D-ribosyl)-5-amino-4-imidazolecarboxylate (R07405, EC 5.4.99.18). Catalysed by 5-(carboxyamino)imidazole ribonucleotide mutase: I653_03200.
Step 8: 1-(5-Phospho-D-ribosyl)-5-amino-4-imidazolecarboxylate <=> 1-(5'-Phosphoribosyl)-5-amino-4-(N-succinocarboxamide)-imidazole. ATP + 1-(5-Phospho-D-ribosyl)-5-amino-4-imidazolecarboxylate + L-Aspartate <=> ADP + Orthophosphate + 1-(5'-Phosphoribosyl)-5-amino-4-(N-succinocarboxamide)-imidazole (R04591, EC 6.3.2.6). Catalysed by phosphoribosylaminoimidazole-succinocarboxamide synthase: I653_03215.
Step 9: 1-(5'-Phosphoribosyl)-5-amino-4-(N-succinocarboxamide)-imidazole <=> 1-(5'-Phosphoribosyl)-5-amino-4-imidazolecarboxamide. 1-(5'-Phosphoribosyl)-5-amino-4-(N-succinocarboxamide)-imidazole <=> Fumarate + 1-(5'-Phosphoribosyl)-5-amino-4-imidazolecarboxamide (R04559, EC 4.3.2.2). Catalysed by adenylosuccinate lyase: I653_03210.
Step 10: 1-(5'-Phosphoribosyl)-5-amino-4-imidazolecarboxamide <=> 1-(5'-Phosphoribosyl)-5-formamido-4-imidazolecarboxamide. 10-Formyltetrahydrofolate + 1-(5'-Phosphoribosyl)-5-amino-4-imidazolecarboxamide <=> Tetrahydrofolate + 1-(5'-Phosphoribosyl)-5-formamido-4-imidazolecarboxamide (R04560, EC 2.1.2.3). Catalysed by phosphoribosylaminoimidazolecarboxamide formyltransferase / IMP cyclohydrolase: purH (I653_03250).
Step 11: 1-(5'-Phosphoribosyl)-5-formamido-4-imidazolecarboxamide <=> IMP. IMP + H2O <=> 1-(5'-Phosphoribosyl)-5-formamido-4-imidazolecarboxamide (R01127, EC 3.5.4.10). Catalysed by phosphoribosylaminoimidazolecarboxamide formyltransferase / IMP cyclohydrolase: purH.

Reaction sequence 4:
Step 1: beta-D-Glucose 6-phosphate <=> D-Glucono-1,5-lactone 6-phosphate. beta-D-Glucose 6-phosphate + NADP+ <=> D-Glucono-1,5-lactone 6-phosphate + NADPH + H+ (R02736, EC 1.1.1.363, 1.1.1.49). Catalysed by glucose-6-phosphate 1-dehydrogenase: I653_11430. Alternatively: beta-D-Glucose 6-phosphate + NAD+ <=> D-Glucono-1,5-lactone 6-phosphate + NADH + H+ (R10907, EC 1.1.1.363). Catalysed by glucose-6-phosphate 1-dehydrogenase: I653_11430.
Step 2: D-Glucono-1,5-lactone 6-phosphate <=> 6-Phospho-D-gluconate. D-Glucono-1,5-lactone 6-phosphate + H2O <=> 6-Phospho-D-gluconate (R02035, EC 3.1.1.31). Catalysed by 6-phosphogluconolactonase: I653_06665.
Step 3: 6-Phospho-D-gluconate <=> D-Ribulose 5-phosphate. 6-Phospho-D-gluconate + NADP+ <=> D-Ribulose 5-phosphate + CO2 + NADPH + H+ (R01528, EC 1.1.1.44). Catalysed by 6-phosphogluconate dehydrogenase: I653_11435, I653_12395, I653_19675. Alternatively: 6-Phospho-D-gluconate + NAD+ <=> D-Ribulose 5-phosphate + CO2 + NADH + H+ (R10221, EC 1.1.1.343). Catalysed by 6-phosphogluconate dehydrogenase: I653_11435, I653_12395, I653_19675.
Step 4: D-Ribulose 5-phosphate <=> D-Xylulose 5-phosphate (R01529, EC 5.1.3.1). Catalysed by ribulose-phosphate 3-epimerase: I653_08120.
Step 5: From the product of step 3: D-Ribulose 5-phosphate <=> D-Ribose 5-phosphate. D-Ribose 5-phosphate <=> D-Ribulose 5-phosphate (R01056, EC 5.3.1.6). Catalysed by ribose 5-phosphate isomerase B: I653_18060.
Step 6: D-Ribose 5-phosphate + D-Xylulose 5-phosphate <=> Sedoheptulose 7-phosphate + D-Glyceraldehyde 3-phosphate. Sedoheptulose 7-phosphate + D-Glyceraldehyde 3-phosphate <=> D-Ribose 5-phosphate + D-Xylulose 5-phosphate (R01641, EC 2.2.1.1). Catalysed by transketolase: I653_09275.
Step 7: Sedoheptulose 7-phosphate + D-Glyceraldehyde 3-phosphate <=> D-Erythrose 4-phosphate + D-Fructose 6-phosphate (R08575, EC 2.2.1.2). Catalysed by transaldolase: I653_18160.
Step 8: D-Erythrose 4-phosphate + D-Xylulose 5-phosphate <=> D-Fructose 6-phosphate + D-Glyceraldehyde 3-phosphate. D-Fructose 6-phosphate + D-Glyceraldehyde 3-phosphate <=> D-Erythrose 4-phosphate + D-Xylulose 5-phosphate (R01067, EC 2.2.1.1). Catalysed by transketolase: I653_09275.
Step 9: D-Fructose 6-phosphate <=> alpha-D-Glucose 6-phosphate. alpha-D-Glucose 6-phosphate <=> D-Fructose 6-phosphate (R13199, EC 5.3.1.9). Catalysed by glucose-6-phosphate isomerase: pgi (I653_15080).
Step 10: alpha-D-Glucose 6-phosphate <=> beta-D-Glucose 6-phosphate (R02739, EC 5.3.1.9). Catalysed by glucose-6-phosphate isomerase: pgi.

Reaction sequence 5:
Step 1: Acetyl-CoA + Oxaloacetate <=> Citrate. Citrate + CoA <=> Acetyl-CoA + H2O + Oxaloacetate (R00351, EC 2.3.3.1). Catalysed by citrate synthase: I653_04755, I653_11580, I653_13920.
Step 2: Citrate <=> Isocitrate. Citrate <=> cis-Aconitate + H2O (R01325, EC 4.2.1.3). Catalysed by aconitate hydratase: I653_09330. Then: Isocitrate <=> cis-Aconitate + H2O (R01900, EC 4.2.1.3). Catalysed by aconitate hydratase: I653_09330. Alternatively: Citrate <=> Isocitrate (R01324, EC 4.2.1.3). Catalysed by aconitate hydratase: I653_09330.
Step 3: Isocitrate <=> 2-Oxoglutarate. Isocitrate + NADP+ <=> Oxalosuccinate + NADPH + H+ (R01899, EC 1.1.1.42). Catalysed by isocitrate dehydrogenase: I653_13915. Then: Oxalosuccinate <=> 2-Oxoglutarate + CO2 (R00268, EC 1.1.1.42). Catalysed by isocitrate dehydrogenase: I653_13915. Alternatively: Isocitrate + NADP+ <=> 2-Oxoglutarate + CO2 + NADPH + H+ (R00267, EC 1.1.1.42). Catalysed by isocitrate dehydrogenase: I653_13915.
Step 4: 2-Oxoglutarate + Enzyme N6-(lipoyl)lysine => [Dihydrolipoyllysine-residue succinyltransferase] S-succinyldihydrolipoyllysine. 2-Oxoglutarate + Thiamin diphosphate <=> 3-Carboxy-1-hydroxypropyl-ThPP + CO2 (R00621, EC 1.2.4.2). Catalysed by 2-oxoglutarate dehydrogenase E1 component: sucA (I653_10025). Then: 3-Carboxy-1-hydroxypropyl-ThPP + Enzyme N6-(lipoyl)lysine <=> [Dihydrolipoyllysine-residue succinyltransferase] S-succinyldihydrolipoyllysine + Thiamin diphosphate (R03316, EC 1.2.4.2). Catalysed by 2-oxoglutarate dehydrogenase E1 component: sucA. Alternatively: 2-Oxoglutarate + Enzyme N6-(lipoyl)lysine <=> [Dihydrolipoyllysine-residue succinyltransferase] S-succinyldihydrolipoyllysine + CO2 (R01700, EC 1.2.4.2). Catalysed by 2-oxoglutarate dehydrogenase E1 component: sucA.
Step 5: [Dihydrolipoyllysine-residue succinyltransferase] S-succinyldihydrolipoyllysine => Succinyl-CoA + Enzyme N6-(dihydrolipoyl)lysine. Succinyl-CoA + Enzyme N6-(dihydrolipoyl)lysine <=> CoA + [Dihydrolipoyllysine-residue succinyltransferase] S-succinyldihydrolipoyllysine (R02570, EC 2.3.1.61). Catalysed by 2-oxoglutarate dehydrogenase E2 component (dihydrolipoamide succinyltransferase): I653_10020.
Step 6: Enzyme N6-(dihydrolipoyl)lysine <=> Enzyme N6-(lipoyl)lysine. Enzyme N6-(dihydrolipoyl)lysine + NAD+ <=> Enzyme N6-(lipoyl)lysine + NADH + H+ (R07618, EC 1.8.1.4). Catalysed by dihydrolipoyl dehydrogenase: acoL (I653_04060), I653_07505, I653_11540.
Step 7: Succinyl-CoA <=> Succinate. ATP + Succinate + CoA <=> ADP + Orthophosphate + Succinyl-CoA (R00405, EC 6.2.1.5). Catalysed by succinyl-CoA synthetase alpha subunit: I653_08275; succinyl-CoA synthetase beta subunit: sucC (I653_08270).
Step 8: Succinate <=> Fumarate. Quinone + Succinate <=> Hydroquinone + Fumarate (R02164, EC 1.3.5.1). Catalysed by succinate dehydrogenase flavoprotein subunit: sdhA (I653_13570); succinate dehydrogenase iron-sulfur subunit: sdhB (I653_13565); succinate dehydrogenase cytochrome b subunit: I653_13575.
Step 9: Fumarate <=> (S)-Malate. (S)-Malate <=> Fumarate + H2O (R01082, EC 4.2.1.2). Catalysed by fumarate hydratase, class II: fumC (I653_15965).
Step 10: (S)-Malate <=> Oxaloacetate. (S)-Malate + NAD+ <=> Oxaloacetate + NADH + H+ (R00342, EC 1.1.1.37). Catalysed by malate dehydrogenase: I653_13910.

Reaction sequence 6:
Step 1: Pyruvate <=> (S)-2-Acetolactate. (S)-2-Acetolactate + CO2 <=> 2 Pyruvate (R00226, EC 2.2.1.6). Catalysed by acetolactate synthase I/II/III large subunit: I653_13505, I653_17580; acetolactate synthase I/III small subunit: ilvH (I653_13500).
Step 2: (S)-2-Acetolactate <=> 3-Hydroxy-3-methyl-2-oxobutanoic acid (R05071, EC 1.1.1.86). Catalysed by ketol-acid reductoisomerase: I653_13495.
Step 3: 3-Hydroxy-3-methyl-2-oxobutanoic acid => (R)-2,3-Dihydroxy-3-methylbutanoate. (R)-2,3-Dihydroxy-3-methylbutanoate + NADP+ <=> 3-Hydroxy-3-methyl-2-oxobutanoic acid + NADPH + H+ (R04440, EC 1.1.1.86). Catalysed by ketol-acid reductoisomerase: I653_13495.
Alternative to steps 2-3: (S)-2-Acetolactate => (R)-2,3-Dihydroxy-3-methylbutanoate. (R)-2,3-Dihydroxy-3-methylbutanoate + NADP+ <=> (S)-2-Acetolactate + NADPH + H+ (R04439, EC 1.1.1.86). Catalysed by ketol-acid reductoisomerase: I653_13495.
Step 4: (R)-2,3-Dihydroxy-3-methylbutanoate <=> 3-Methyl-2-oxobutanoic acid. (R)-2,3-Dihydroxy-3-methylbutanoate <=> 3-Methyl-2-oxobutanoic acid + H2O (R04441, EC 4.2.1.9). Catalysed by dihydroxy-acid dehydratase: I653_10385.
Step 5: 3-Methyl-2-oxobutanoic acid <=> L-Valine. L-Valine + 2-Oxoglutarate <=> 3-Methyl-2-oxobutanoic acid + L-Glutamate (R01214, EC 2.6.1.42). Catalysed by branched-chain amino acid aminotransferase: I653_01160, I653_18925.
Step 6: New starting compound: 2-Oxobutanoate <=> (S)-2-Aceto-2-hydroxybutanoate. Pyruvate + 2-Oxobutanoate <=> (S)-2-Aceto-2-hydroxybutanoate + CO2 (R08648, EC 2.2.1.6). Catalysed by acetolactate synthase I/II/III large subunit: I653_13505, I653_17580; acetolactate synthase I/III small subunit: ilvH.
Step 7: (S)-2-Aceto-2-hydroxybutanoate <=> (R)-3-Hydroxy-3-methyl-2-oxopentanoate (R05069, EC 1.1.1.86). Catalysed by ketol-acid reductoisomerase: I653_13495.
Step 8: (R)-3-Hydroxy-3-methyl-2-oxopentanoate => (R)-2,3-Dihydroxy-3-methylpentanoate. (R)-2,3-Dihydroxy-3-methylpentanoate + NADP+ <=> (R)-3-Hydroxy-3-methyl-2-oxopentanoate + NADPH + H+ (R05068, EC 1.1.1.86). Catalysed by ketol-acid reductoisomerase: I653_13495.
Step 9: (R)-2,3-Dihydroxy-3-methylpentanoate <=> (S)-3-Methyl-2-oxopentanoic acid. (R)-2,3-Dihydroxy-3-methylpentanoate <=> (S)-3-Methyl-2-oxopentanoic acid + H2O (R05070, EC 4.2.1.9). Catalysed by dihydroxy-acid dehydratase: I653_10385.
Step 10: (S)-3-Methyl-2-oxopentanoic acid <=> L-Isoleucine. L-Isoleucine + 2-Oxoglutarate <=> (S)-3-Methyl-2-oxopentanoic acid + L-Glutamate (R02199, EC 2.6.1.42). Catalysed by branched-chain amino acid aminotransferase: I653_01160, I653_18925.

Reaction sequence 7:
Step 1: L-Methionine <=> S-Adenosyl-L-methionine. Orthophosphate + Diphosphate + S-Adenosyl-L-methionine <=> ATP + L-Methionine + H2O (R00177, EC 2.5.1.6). Catalysed by S-adenosylmethionine synthetase: I653_14640.
Step 2: S-Adenosyl-L-methionine <=> S-Adenosylmethioninamine. S-Adenosyl-L-methionine + H+ <=> S-Adenosylmethioninamine + CO2 (R00178, EC 4.1.1.50). Catalysed by S-adenosylmethionine decarboxylase: I653_13855.
Step 3: S-Adenosylmethioninamine <=> 5'-Methylthioadenosine. S-Adenosylmethioninamine + Putrescine <=> 5'-Methylthioadenosine + Spermidine (R01920, EC 2.5.1.16). Catalysed by spermidine synthase: I653_18380.
Step 4: 5'-Methylthioadenosine <=> 5-Methylthio-D-ribose. 5'-Methylthioadenosine + H2O <=> Adenine + 5-Methylthio-D-ribose (R01401, EC 3.2.2.9). Catalysed by adenosylhomocysteine nucleosidase: I653_12950.
Step 5: 5-Methylthio-D-ribose <=> S-Methyl-5-thio-D-ribose 1-phosphate. ATP + 5-Methylthio-D-ribose <=> ADP + S-Methyl-5-thio-D-ribose 1-phosphate (R04143, EC 2.7.1.100). Catalysed by 5-methylthioribose kinase: mtnK (I653_06960).
Alternative to steps 4-5: 5'-Methylthioadenosine <=> S-Methyl-5-thio-D-ribose 1-phosphate. 5'-Methylthioadenosine + Orthophosphate <=> Adenine + S-Methyl-5-thio-D-ribose 1-phosphate (R01402, EC 2.4.2.28). Catalysed by purine-nucleoside/S-methyl-5'-thioadenosine phosphorylase / adenosine deaminase: I653_07910.
Step 6: S-Methyl-5-thio-D-ribose 1-phosphate <=> S-Methyl-5-thio-D-ribulose 1-phosphate (R04420, EC 5.3.1.23). Catalysed by methylthioribose-1-phosphate isomerase: mtnA (I653_06955).
Step 7: S-Methyl-5-thio-D-ribulose 1-phosphate <=> 2,3-Diketo-5-methylthiopentyl-1-phosphate. S-Methyl-5-thio-D-ribulose 1-phosphate <=> 2,3-Diketo-5-methylthiopentyl-1-phosphate + H2O (R07392, EC 4.2.1.109). Catalysed by methylthioribulose-1-phosphate dehydratase: I653_06985.
Step 8: 2,3-Diketo-5-methylthiopentyl-1-phosphate <=> 2-Hydroxy-3-keto-5-methylthiopentenyl-1-phosphate (R07393, EC 5.3.2.5). Catalysed by 2,3-diketo-5-methylthiopentyl-1-phosphate enolase: mtnW (I653_06975).
Step 9: 2-Hydroxy-3-keto-5-methylthiopentenyl-1-phosphate <=> 1,2-Dihydroxy-5-(methylthio)pent-1-en-3-one. 2-Hydroxy-3-keto-5-methylthiopentenyl-1-phosphate + H2O <=> 1,2-Dihydroxy-5-(methylthio)pent-1-en-3-one + Orthophosphate (R07394, EC 3.1.3.87). Catalysed by 2-hydroxy-3-keto-5-methylthiopentenyl-1-phosphate phosphatase: mtnX (I653_06980).
Step 10: 1,2-Dihydroxy-5-(methylthio)pent-1-en-3-one <=> 4-Methylthio-2-oxobutanoic acid. 1,2-Dihydroxy-5-(methylthio)pent-1-en-3-one + Oxygen <=> 4-Methylthio-2-oxobutanoic acid + Formate (R07364, EC 1.13.11.54). Catalysed by 1,2-dihydroxy-3-keto-5-methylthiopentene dioxygenase: I653_06990.
Step 11: 4-Methylthio-2-oxobutanoic acid => L-Methionine. L-Glutamine + 4-Methylthio-2-oxobutanoic acid <=> 2-Oxoglutaramate + L-Methionine (R12507, EC 2.6.1.117). Catalysed by L-glutamine---4-(methylsulfanyl)-2-oxobutanoate aminotransferase: I653_06970.

Reaction sequence 8:
Step 1: alpha-D-Glucose <=> alpha-D-Glucose 6-phosphate. ATP + alpha-D-Glucose <=> ADP + alpha-D-Glucose 6-phosphate (R01786, EC 2.7.1.2). Catalysed by glucokinase: I653_11945.
Step 2: alpha-D-Glucose 6-phosphate <=> D-Fructose 6-phosphate. Reaction R13199 (pgi), as in step 9 of reaction sequence 4.
Step 3: D-Fructose 6-phosphate <=> D-Fructose 1,6-bisphosphate. ATP + D-Fructose 6-phosphate <=> ADP + D-Fructose 1,6-bisphosphate (R00756, EC 2.7.1.11). Catalysed by 6-phosphofructokinase 1: I653_13945.
Step 4: D-Fructose 1,6-bisphosphate <=> Glycerone phosphate + D-Glyceraldehyde 3-phosphate (R01068, EC 4.1.2.13). Catalysed by fructose-bisphosphate aldolase, class II: I653_18165.
Step 5: Glycerone phosphate <=> D-Glyceraldehyde 3-phosphate. D-Glyceraldehyde 3-phosphate <=> Glycerone phosphate (R01015, EC 5.3.1.1). Catalysed by triosephosphate isomerase (TIM): tpiA (I653_16475).

This pathway is Metabolic pathways - Bacillus subtilis subsp. subtilis BAB-1.
KEGG pathway bsy01100
Class: Pathway map
